Pathway: Riboflavin metabolism - Staphylococcus aureus subsp. aureus COL (MRSA)
KEGG pathway sac00740
Organism: Staphylococcus aureus subsp. aureus COL (MRSA) (Prokaryotes > Bacteria > Bacilli > Staphylococcus)
Genes are placed on KEGG's reference pathway by orthology. The organism may not use every step.
Class: Metabolism > Metabolism of cofactors and vitamins

## Riboflavin biosynthesis, plants and bacteria, GTP => riboflavin/FMN/FAD (module M00125, complete in this genome)
1. GTP => 2,5-Diamino-6-(5-phospho-D-ribosylamino)pyrimidin-4(3H)-one. GTP + 4 H2O <=> Formate + 2,5-Diamino-6-(5-phospho-D-ribosylamino)pyrimidin-4(3H)-one + 2 Orthophosphate (R00425, EC 3.5.4.25). Catalysed by 3,4-dihydroxy 2-butanone 4-phosphate synthase / GTP cyclohydrolase II: ribBA (SACOL1818).
2. 2,5-Diamino-6-(5-phospho-D-ribosylamino)pyrimidin-4(3H)-one => 5-Amino-6-(5'-phosphoribosylamino)uracil. 2,5-Diamino-6-(5-phospho-D-ribosylamino)pyrimidin-4(3H)-one + H2O <=> 5-Amino-6-(5'-phosphoribosylamino)uracil + Ammonia (R03459, EC 3.5.4.26). Catalysed by diaminohydroxyphosphoribosylaminopyrimidine deaminase / 5-amino-6-(5-phosphoribosylamino)uracil reductase: ribD (SACOL1820).
3. 5-Amino-6-(5'-phosphoribosylamino)uracil => 5-Amino-6-(5'-phospho-D-ribitylamino)uracil. 5-Amino-6-(5'-phospho-D-ribitylamino)uracil + NADP+ <=> 5-Amino-6-(5'-phosphoribosylamino)uracil + NADPH + H+ (R03458, EC 1.1.1.193). Catalysed by diaminohydroxyphosphoribosylaminopyrimidine deaminase / 5-amino-6-(5-phosphoribosylamino)uracil reductase: ribD.
4. 5-Amino-6-(5'-phospho-D-ribitylamino)uracil => 5-Amino-6-(1-D-ribitylamino)uracil. 5-Amino-6-(5'-phospho-D-ribitylamino)uracil + H2O <=> 5-Amino-6-(1-D-ribitylamino)uracil + Orthophosphate (R07280, EC 3.1.3.104). Catalysed by 5-amino-6-(5-phospho-D-ribitylamino)uracil phosphatase: SACOL0976.
5. New starting compound: D-Ribulose 5-phosphate => L-3,4-Dihydroxybutan-2-one 4-phosphate. D-Ribulose 5-phosphate <=> L-3,4-Dihydroxybutan-2-one 4-phosphate + Formate (R07281, EC 4.1.99.12). Catalysed by 3,4-dihydroxy 2-butanone 4-phosphate synthase / GTP cyclohydrolase II: ribBA.
6. 5-Amino-6-(1-D-ribitylamino)uracil + L-3,4-Dihydroxybutan-2-one 4-phosphate => 6,7-Dimethyl-8-(D-ribityl)lumazine. 5-Amino-6-(1-D-ribitylamino)uracil + L-3,4-Dihydroxybutan-2-one 4-phosphate <=> 6,7-Dimethyl-8-(D-ribityl)lumazine + 2 H2O + Orthophosphate (R04457, EC 2.5.1.78). Catalysed by 6,7-dimethyl-8-ribityllumazine synthase: ribH (SACOL1817).
7. 6,7-Dimethyl-8-(D-ribityl)lumazine => Riboflavin. 2 6,7-Dimethyl-8-(D-ribityl)lumazine <=> Riboflavin + 5-Amino-6-(1-D-ribitylamino)uracil (R00066, EC 2.5.1.9). Catalysed by riboflavin synthase: ribE (SACOL1819).
8. Riboflavin => FMN. ATP + Riboflavin <=> ADP + FMN (R00549, EC 2.7.1.26). Catalysed by riboflavin kinase / FMN adenylyltransferase: ribF (SACOL1291).
9. FMN => FAD. ATP + FMN <=> Diphosphate + FAD (R00161, EC 2.7.7.2). Catalysed by riboflavin kinase / FMN adenylyltransferase: ribF.

## Further reactions
  FMN => Reduced FMN. Reduced FMN + NADP+ <=> FMN + NADPH + H+ (R05706, EC 1.5.1.38). Catalysed by FMN reductase: SACOL0410; FMN reductase (NADPH): SACOL0453.
  Dimethylallyl diphosphate => Dimethylallyl phosphate. Dimethylallyl diphosphate + H2O <=> Dimethylallyl phosphate + Orthophosphate (R12896, EC 3.6.1.-). Catalysed by ADP-ribose diphosphatase: SACOL1542.
  Prenol => Dimethylallyl phosphate. Prenol + ATP <=> Dimethylallyl phosphate + ADP (R12897, EC 2.7.1.-). Catalysed by hydroxyethylthiazole kinase: thiM (SACOL2084).

## Modules complete in this genome
  Riboflavin biosynthesis, plants and bacteria, GTP => riboflavin/FMN/FAD (M00125)
